One subsystem of Rmarinus_578_model (steinng/rmarinus), a genome-scale metabolic model of an organism or community that the file does not name: 16 reactions and 21 genes.

- CO2 + 5,10-Methylenetetrahydrofolate + NADH + Ammonium <=> Glycine + NAD+ + 5,6,7,8-Tetrahydrofolate in the cytosol. glycine cleavage system, cytosol (EC 1.4.4.2, 1.8.1.4, 2.1.2.10), encoded by peg.1823 [RMAR_RS08970] and peg.678 [RMAR_RS03385]. Rhea 27758, 27759; KEGG R01221; MetaNetX MNXR100330.
- ATP + Formate + 5,6,7,8-Tetrahydrofolate => 10-Formyltetrahydrofolate + ADP + Phosphate in the cytosol. formate-tetrahydrofolate ligase (EC 6.3.4.3), no gene assigned. Rhea 20221, 20222; KEGG R00943; MetaNetX MNXR99672.
- H2O + 5,10-Methenyltetrahydrofolate <=> 10-Formyltetrahydrofolate + H+ in the cytosol. methenyltetrahydrofolate cyclohydrolase (EC 3.5.4.9), encoded by peg.958 [RMAR_RS04725]. Rhea 23700, 23701; KEGG R01655; MetaNetX MNXR101748.
- 7,8-Dihydrofolate + H+ + NADPH <=> NADP+ + 5,6,7,8-Tetrahydrofolate in the cytosol. dihydrofolate reductase (EC 1.5.1.3), encoded by peg.338 [RMAR_RS01730]. Rhea 15009, 15010; KEGG R00939; MetaNetX MNXR97401.
- 2 H+ + 5,10-Methylenetetrahydrofolate + NADH => 5-Methyltetrahydrofolate + NAD+ in the cytosol. 5,10-methylenetetrahydrofolate reductase (NADH) (EC 1.5.1.20), encoded by peg.231 [RMAR_RS01185]. Rhea 19821, 19822; KEGG R07168; MetaNetX MNXR101751.
- 5,10-Methylenetetrahydrofolate + NADP+ <=> 5,10-Methenyltetrahydrofolate + NADPH in the cytosol. methylenetetrahydrofolate dehydrogenase (NADP) (EC 1.5.1.5), encoded by peg.958 [RMAR_RS04725]. Rhea 22812, 22813; KEGG R01220; MetaNetX MNXR101749.
- GTP + H2O => 2-Amino-4-hydroxy-6-(erythro-1,2,3-trihydroxypropyl)dihydropteridine triphosphate + Formate + H+ in the cytosol. GTP cyclohydrolase I (EC 3.5.4.16), encoded by peg.188 [RMAR_RS00980]. Rhea 17473, 17474; KEGG R00424; MetaNetX MNXR100453.
- 2-Amino-4-hydroxy-6-(erythro-1,2,3-trihydroxypropyl)dihydropteridine triphosphate + 2 H2O => Dihydroneopterin + H+ + Phosphate + Diphosphate in the cytosol. Dihydroneopterin triphosphate pyrophosphatase (EC 3.6.1.67), encoded by peg.522 [RMAR_RS02620] or peg.1255 [RMAR_RS06180]. Rhea 25302, 25303; KEGG R04638; MetaNetX MNXR97680.
- Dihydroneopterin => 2-Amino-4-hydroxy-6-hydroxymethyl-7,8-dihydropteridine + Glycolaldehyde in the cytosol. dihydroneopterin aldolase (EC 4.1.2.25), encoded by peg.1530 [RMAR_RS07545].
- 2-Amino-4-hydroxy-6-hydroxymethyl-7,8-dihydropteridine + ATP => 2-Amino-4-hydroxy-6-hydroxymethyl-7,8-dihydropteridine diphosphate + AMP + H+ in the cytosol. 2-amino-4-hydroxy-6-hydroxymethyldihydropteridine diphosphokinase (EC 2.7.6.3), encoded by peg.2027 [RMAR_RS09990].
- 2-Amino-4-hydroxy-6-hydroxymethyl-7,8-dihydropteridine diphosphate + 4-Aminobenzoate => Dihydropteroate + Diphosphate in the cytosol. dihydropteroate synthase (EC 2.5.1.15), encoded by peg.144 [RMAR_RS00735].
- ATP + Dihydropteroate + L-Glutamate => ADP + 7,8-Dihydrofolate + H+ + Phosphate in the cytosol. dihydrofolate synthase (EC 6.3.2.12, 6.3.2.17), encoded by peg.2329 [RMAR_RS11515]. Rhea 23584, 23585; KEGG R02237; MetaNetX MNXR97403.
- Glycolaldehyde + H2O + NAD+ => Glycolate + 2 H+ + NADH in the cytosol. Glycolaldehyde dehydrogenase (EC 1.2.1.21), encoded by peg.697 [RMAR_RS03475] or peg.1316 [RMAR_RS06500] or peg.491 [RMAR_RS02475]. Rhea 20001, 20002; KEGG R01333; MetaNetX MNXR100060.
- Glycolate + NAD+ => Glyoxylate + H+ + NADH in the cytosol. Glycolate oxidase (nadh) (EC 1.1.99.14), encoded by (peg.698 [RMAR_RS03480] or peg.2153 [RMAR_RS10615]) and peg.699 [RMAR_RS03485] and peg.700 [RMAR_RS03490].
- chorismate + L-Glutamine => 4-amino-4-deoxychorismate + L-Glutamate in the cytosol. 4-amino-4-deoxychorismate synthase (EC 2.6.1.85), encoded by peg.2138 [RMAR_RS10535] or peg.1052 [RMAR_RS05185]. Rhea 11672, 11673; KEGG R01716; MetaNetX MNXR95440.
- 4-amino-4-deoxychorismate => 4-Aminobenzoate + H+ + Pyruvate in the cytosol. 4-aminobenzoate synthase (EC 4.1.3.38), encoded by peg.2138 [RMAR_RS10535]. Rhea 16201, 16202; KEGG R05553; MetaNetX MNXR95436.

Genes: peg.1823, peg.678, peg.231, peg.958, peg.188, peg.522, peg.1255, peg.1530, peg.2027, peg.2138, peg.1052, peg.144, peg.2329, peg.338, peg.697, peg.1316, peg.491, peg.698, peg.2153, peg.699, peg.700

Subsystem: Folate biosynthesis